A KEGG organism pathway
Organism: Pseudolactococcus paracarnosus (Prokaryotes > Bacteria > Bacilli > Pseudolactococcus)
Derived from the reference map by orthology, which does not show that the pathway is active here.

## Reaction sequence 1
Step 1: Acetyl-[acyl-carrier protein] + Malonyl-[acyl-carrier protein] => Acetoacetyl-[acp]. Acetyl-[acyl-carrier protein] + Malonyl-[acyl-carrier protein] <=> Acetoacetyl-[acp] + CO2 + Acyl-carrier protein (R04355, EC 2.3.1.179). Catalysed by 3-oxoacyl-[acyl-carrier-protein] synthase II: BHS01_07390.
Step 2: Acetoacetyl-[acp] => (3R)-3-Hydroxybutanoyl-[acyl-carrier protein]. (3R)-3-Hydroxybutanoyl-[acyl-carrier protein] + NADP+ <=> Acetoacetyl-[acp] + NADPH + H+ (R04533, EC 1.1.1.100). Catalysed by 3-oxoacyl-[acyl-carrier protein] reductase: BHS01_07395, BHS01_09775.
Step 3: (3R)-3-Hydroxybutanoyl-[acyl-carrier protein] => But-2-enoyl-[acyl-carrier protein]. (3R)-3-Hydroxybutanoyl-[acyl-carrier protein] <=> But-2-enoyl-[acyl-carrier protein] + H2O (R04428, EC 4.2.1.59). Catalysed by 3-hydroxyacyl-[acyl-carrier-protein] dehydratase: BHS01_07380.
Step 4: But-2-enoyl-[acyl-carrier protein] => Butyryl-[acp]. Butyryl-[acp] + NAD+ <=> But-2-enoyl-[acyl-carrier protein] + NADH + H+ (R04429, EC 1.3.1.9). Catalysed by enoyl-[acyl-carrier protein] reductase II: BHS01_07405.
Step 5: Butyryl-[acp] + Malonyl-[acyl-carrier protein] => 3-Oxohexanoyl-[acp]. Butyryl-[acp] + Malonyl-[acyl-carrier protein] <=> 3-Oxohexanoyl-[acp] + CO2 + Acyl-carrier protein (R04952, EC 2.3.1.179). Catalysed by 3-oxoacyl-[acyl-carrier-protein] synthase II: BHS01_07390.
Step 6: 3-Oxohexanoyl-[acp] => (3R)-3-Hydroxyhexanoyl-[acyl-carrier protein]. (3R)-3-Hydroxyhexanoyl-[acyl-carrier protein] + NADP+ <=> 3-Oxohexanoyl-[acp] + NADPH + H+ (R04953, EC 1.1.1.100). Catalysed by 3-oxoacyl-[acyl-carrier protein] reductase: BHS01_07395, BHS01_09775.
Step 7: (3R)-3-Hydroxyhexanoyl-[acyl-carrier protein] => trans-Hex-2-enoyl-[acp]. (3R)-3-Hydroxyhexanoyl-[acyl-carrier protein] <=> trans-Hex-2-enoyl-[acp] + H2O (R04954, EC 4.2.1.59). Catalysed by 3-hydroxyacyl-[acyl-carrier-protein] dehydratase: BHS01_07380.
Step 8: trans-Hex-2-enoyl-[acp] => Hexanoyl-[acp]. Hexanoyl-[acp] + NAD+ <=> trans-Hex-2-enoyl-[acp] + NADH + H+ (R04955, EC 1.3.1.9). Catalysed by enoyl-[acyl-carrier protein] reductase II: BHS01_07405.
Step 9: Hexanoyl-[acp] + Malonyl-[acyl-carrier protein] => 3-Oxooctanoyl-[acp]. Hexanoyl-[acp] + Malonyl-[acyl-carrier protein] <=> 3-Oxooctanoyl-[acp] + CO2 + Acyl-carrier protein (R04957, EC 2.3.1.179). Catalysed by 3-oxoacyl-[acyl-carrier-protein] synthase II: BHS01_07390.
Step 10: 3-Oxooctanoyl-[acp] => (3R)-3-Hydroxyoctanoyl-[acyl-carrier protein]. (3R)-3-Hydroxyoctanoyl-[acyl-carrier protein] + NADP+ <=> 3-Oxooctanoyl-[acp] + NADPH + H+ (R04536, EC 1.1.1.100). Catalysed by 3-oxoacyl-[acyl-carrier protein] reductase: BHS01_07395, BHS01_09775.
Step 11: (3R)-3-Hydroxyoctanoyl-[acyl-carrier protein] => trans-Oct-2-enoyl-[acp]. (3R)-3-Hydroxyoctanoyl-[acyl-carrier protein] <=> trans-Oct-2-enoyl-[acp] + H2O (R04537, EC 4.2.1.59). Catalysed by 3-hydroxyacyl-[acyl-carrier-protein] dehydratase: BHS01_07380.
Step 12: trans-Oct-2-enoyl-[acp] => Octanoyl-[acp]. Octanoyl-[acp] + NAD+ <=> trans-Oct-2-enoyl-[acp] + NADH + H+ (R04958, EC 1.3.1.9). Catalysed by enoyl-[acyl-carrier protein] reductase II: BHS01_07405.
Step 13: Octanoyl-[acp] + Malonyl-[acyl-carrier protein] => 3-Oxodecanoyl-[acp]. Octanoyl-[acp] + Malonyl-[acyl-carrier protein] <=> 3-Oxodecanoyl-[acp] + CO2 + Acyl-carrier protein (R04960, EC 2.3.1.179). Catalysed by 3-oxoacyl-[acyl-carrier-protein] synthase II: BHS01_07390.
Step 14: 3-Oxodecanoyl-[acp] => (3R)-3-Hydroxydecanoyl-[acyl-carrier protein]. (3R)-3-Hydroxydecanoyl-[acyl-carrier protein] + NADP+ <=> 3-Oxodecanoyl-[acp] + NADPH (R04534, EC 1.1.1.100). Catalysed by 3-oxoacyl-[acyl-carrier protein] reductase: BHS01_07395, BHS01_09775.
Step 15: (3R)-3-Hydroxydecanoyl-[acyl-carrier protein] => trans-Dec-2-enoyl-[acp]. (3R)-3-Hydroxydecanoyl-[acyl-carrier protein] <=> trans-Dec-2-enoyl-[acp] + H2O (R04535, EC 4.2.1.59). Catalysed by 3-hydroxyacyl-[acyl-carrier-protein] dehydratase: BHS01_07380.
Step 16: trans-Dec-2-enoyl-[acp] => Decanoyl-[acp]. Decanoyl-[acp] + NAD+ <=> trans-Dec-2-enoyl-[acp] + NADH + H+ (R04961, EC 1.3.1.9). Catalysed by enoyl-[acyl-carrier protein] reductase II: BHS01_07405.
Step 17: Decanoyl-[acp] + Malonyl-[acyl-carrier protein] => 3-Oxododecanoyl-[acp]. Decanoyl-[acp] + Malonyl-[acyl-carrier protein] <=> 3-Oxododecanoyl-[acp] + CO2 + Acyl-carrier protein (R04963, EC 2.3.1.179). Catalysed by 3-oxoacyl-[acyl-carrier-protein] synthase II: BHS01_07390.
Step 18: 3-Oxododecanoyl-[acp] => (3R)-3-Hydroxydodecanoyl-[acyl-carrier protein]. (3R)-3-Hydroxydodecanoyl-[acyl-carrier protein] + NADP+ <=> 3-Oxododecanoyl-[acp] + NADPH + H+ (R04964, EC 1.1.1.100). Catalysed by 3-oxoacyl-[acyl-carrier protein] reductase: BHS01_07395, BHS01_09775.
Step 19: (3R)-3-Hydroxydodecanoyl-[acyl-carrier protein] => trans-Dodec-2-enoyl-[acp]. (3R)-3-Hydroxydodecanoyl-[acyl-carrier protein] <=> trans-Dodec-2-enoyl-[acp] + H2O (R04965, EC 4.2.1.59). Catalysed by 3-hydroxyacyl-[acyl-carrier-protein] dehydratase: BHS01_07380.
Step 20: trans-Dodec-2-enoyl-[acp] => Dodecanoyl-[acyl-carrier protein]. Dodecanoyl-[acyl-carrier protein] + NAD+ <=> trans-Dodec-2-enoyl-[acp] + NADH + H+ (R04724, EC 1.3.1.9). Catalysed by enoyl-[acyl-carrier protein] reductase II: BHS01_07405.
Step 21: Dodecanoyl-[acyl-carrier protein] + Malonyl-[acyl-carrier protein] => 3-Oxotetradecanoyl-[acp]. Dodecanoyl-[acyl-carrier protein] + Malonyl-[acyl-carrier protein] <=> 3-Oxotetradecanoyl-[acp] + CO2 + Acyl-carrier protein (R04726, EC 2.3.1.179). Catalysed by 3-oxoacyl-[acyl-carrier-protein] synthase II: BHS01_07390.
Step 22: 3-Oxotetradecanoyl-[acp] => (3R)-3-Hydroxytetradecanoyl-[acyl-carrier protein]. (3R)-3-Hydroxytetradecanoyl-[acyl-carrier protein] + NADP+ <=> 3-Oxotetradecanoyl-[acp] + NADPH + H+ (R04566, EC 1.1.1.100). Catalysed by 3-oxoacyl-[acyl-carrier protein] reductase: BHS01_07395, BHS01_09775.
Step 23: (3R)-3-Hydroxytetradecanoyl-[acyl-carrier protein] => trans-Tetradec-2-enoyl-[acp]. (3R)-3-Hydroxytetradecanoyl-[acyl-carrier protein] <=> trans-Tetradec-2-enoyl-[acp] + H2O (R04568, EC 4.2.1.59). Catalysed by 3-hydroxyacyl-[acyl-carrier-protein] dehydratase: BHS01_07380.
Step 24: trans-Tetradec-2-enoyl-[acp] => Tetradecanoyl-[acp]. Tetradecanoyl-[acp] + NAD+ <=> trans-Tetradec-2-enoyl-[acp] + NADH + H+ (R04966, EC 1.3.1.9). Catalysed by enoyl-[acyl-carrier protein] reductase II: BHS01_07405.
Step 25: Tetradecanoyl-[acp] + Malonyl-[acyl-carrier protein] => 3-Oxohexadecanoyl-[acp]. Tetradecanoyl-[acp] + Malonyl-[acyl-carrier protein] <=> 3-Oxohexadecanoyl-[acp] + CO2 + Acyl-carrier protein (R04968, EC 2.3.1.179). Catalysed by 3-oxoacyl-[acyl-carrier-protein] synthase II: BHS01_07390.
Step 26: 3-Oxohexadecanoyl-[acp] => (3R)-3-Hydroxypalmitoyl-[acyl-carrier protein]. (3R)-3-Hydroxypalmitoyl-[acyl-carrier protein] + NADP+ <=> 3-Oxohexadecanoyl-[acp] + NADPH + H+ (R04543, EC 1.1.1.100). Catalysed by 3-oxoacyl-[acyl-carrier protein] reductase: BHS01_07395, BHS01_09775.
Step 27: (3R)-3-Hydroxypalmitoyl-[acyl-carrier protein] => trans-Hexadec-2-enoyl-[acp]. (3R)-3-Hydroxypalmitoyl-[acyl-carrier protein] <=> trans-Hexadec-2-enoyl-[acp] + H2O (R04544, EC 4.2.1.59). Catalysed by 3-hydroxyacyl-[acyl-carrier-protein] dehydratase: BHS01_07380.
Step 28: trans-Hexadec-2-enoyl-[acp] => Hexadecanoyl-[acp]. Hexadecanoyl-[acp] + NAD+ <=> trans-Hexadec-2-enoyl-[acp] + NADH + H+ (R04969, EC 1.3.1.9). Catalysed by enoyl-[acyl-carrier protein] reductase II: BHS01_07405.

## Reaction sequence 2 (genes listed for only part of it)
Step 1: Acetyl-CoA => Malonyl-CoA. ATP + Acetyl-CoA + HCO3- <=> ADP + Orthophosphate + Malonyl-CoA (R00742, EC 6.4.1.2). Catalysed by acetyl-CoA carboxylase, biotin carboxylase subunit: BHS01_07375; acetyl-CoA carboxylase carboxyl transferase subunit alpha: BHS01_07365; acetyl-CoA carboxylase carboxyl transferase subunit beta: BHS01_07370; acetyl-CoA carboxylase biotin carboxyl carrier protein: BHS01_07385.
Step 2: Malonyl-CoA => Malonyl-[acyl-carrier protein]. Malonyl-CoA + Acyl-carrier protein <=> CoA + Malonyl-[acyl-carrier protein] (R01626, EC 2.3.1.39). Catalysed by [acyl-carrier-protein] S-malonyltransferase: BHS01_07400.
Step 3: From the substrate of step 1: Acetyl-CoA => Acetyl-[acyl-carrier protein]. Reaction R01624. No gene is listed for this step.
Step 4: Acetyl-[acyl-carrier protein] + Malonyl-[acyl-carrier protein] => Acetoacetyl-[acp]. Reaction R04355 (BHS01_07390), as in step 1 of reaction sequence 1.
  Alternative to steps 3-4: Acetyl-CoA + Malonyl-[acyl-carrier protein] => Acetoacetyl-[acp]. Acetyl-CoA + Malonyl-[acyl-carrier protein] <=> Acetoacetyl-[acp] + CoA + CO2 (R10707, EC 2.3.1.180). Catalysed by 3-oxoacyl-[acyl-carrier-protein] synthase III: BHS01_07415.

## Further reactions
  3-Oxohexanoyl-CoA <=> Butanoyl-CoA + Acetyl-CoA. Acetyl-CoA + Butanoyl-CoA <=> CoA + 3-Oxohexanoyl-CoA (R01177, EC 2.3.1.9). Catalysed by acetyl-CoA C-acetyltransferase: BHS01_08655.
  Acetoacetyl-CoA <=> Acetyl-CoA. 2 Acetyl-CoA <=> CoA + Acetoacetyl-CoA (R00238, EC 2.3.1.9). Catalysed by acetyl-CoA C-acetyltransferase: BHS01_08655.
  Hexadecanoic acid => Palmitoyl-CoA. ATP + Hexadecanoic acid + CoA <=> AMP + Palmitoyl-CoA + Diphosphate (R01280, EC 6.2.1.3). Catalysed by long-chain-fatty-acid---CoA ligase: BHS01_08660.
  Hexadecanoyl-[acp] => 3-Oxostearoyl-[acp]. Hexadecanoyl-[acp] + Malonyl-[acyl-carrier protein] <=> 3-Oxostearoyl-[acp] + Acyl-carrier protein + CO2 (R07762, EC 2.3.1.179). Catalysed by 3-oxoacyl-[acyl-carrier-protein] synthase II: BHS01_07390.
  3-Oxostearoyl-[acp] => (3R)-3-Hydroxyoctadecanoyl-[acyl-carrier protein]. 3-Oxostearoyl-[acp] + NADPH + H+ <=> (3R)-3-Hydroxyoctadecanoyl-[acyl-carrier protein] + NADP+ (R07763, EC 1.1.1.100). Catalysed by 3-oxoacyl-[acyl-carrier protein] reductase: BHS01_07395, BHS01_09775.
  (3R)-3-Hydroxyoctadecanoyl-[acyl-carrier protein] => (2E)-Octadecenoyl-[acp]. (3R)-3-Hydroxyoctadecanoyl-[acyl-carrier protein] <=> (2E)-Octadecenoyl-[acp] + H2O (R07764, EC 2.3.1.-, 4.2.1.-). Catalysed by 3-hydroxyacyl-[acyl-carrier-protein] dehydratase: BHS01_07380.
  (2E)-Octadecenoyl-[acp] => Octadecanoyl-[acyl-carrier protein]. (2E)-Octadecenoyl-[acp] + NADH + H+ <=> Octadecanoyl-[acyl-carrier protein] + NAD+ (R07765, EC 1.3.1.9). Catalysed by enoyl-[acyl-carrier protein] reductase II: BHS01_07405.

This pathway is Fatty acid metabolism - Pseudolactococcus paracarnosus.
KEGG pathway lpaa01212
Class: Pathway map

## Modules complete in this genome
  beta-Oxidation, acyl-CoA synthesis (M00086)
  Fatty acid biosynthesis, initiation (M00082)
  Fatty acid biosynthesis, elongation (M00083)
